A KEGG organism pathway
Organism: Scandinavium goeteborgense (Prokaryotes > Bacteria > Enterobacteria > Scandinavium) (part 9 of 10)
Projected from a reference pathway through KEGG orthologs, so not all of it need apply to this organism.

Further reactions:
- (S)-Allantoin <=> (R)(-)-Allantoin (R03925, EC 5.1.99.3). Catalysed by allantoin racemase: hpxA (A8O29_018495).
- Allantoate <=> (S)-Ureidoglycine. Allantoate + H2O <=> (S)-Ureidoglycine + Ammonia + CO2 (R02423, EC 3.5.3.9). Catalysed by allantoate deiminase: hpxK (A8O29_018455).
- Urea <=> HCO3-. Urea + 2 H2O <=> HCO3- + 2 Ammonia (R13420, EC 3.5.1.5). Catalysed by urease subunit alpha: ureC (A8O29_003865); urease subunit beta: A8O29_003870; urease subunit gamma: A8O29_003875.
- HCO3- <=> CO2. HCO3- + H+ <=> CO2 + H2O (R10092, EC 4.2.1.1). Catalysed by carbonic anhydrase: can (A8O29_018920); carbonic anhydrase: A8O29_002835.
- (S)-Ureidoglycine <=> Glycine. (S)-Ureidoglycine + Glyoxylate <=> Glycine + Oxalureate (R10908, EC 2.6.1.112). Catalysed by (S)-ureidoglycine---glyoxylate transaminase: A8O29_018460.
- Starch <=> Dextrin. Starch <=> Dextrin + Maltose (R02112, EC 3.2.1.1). Catalysed by alpha-amylase: A8O29_001350, amyA (A8O29_008580).
- Maltodextrin <=> Maltose. Maltodextrin + H2O <=> Maltose (R11262, EC 3.2.1.1). Catalysed by alpha-amylase: A8O29_001350, amyA.
- Maltose <=> D-Glucose. Maltose + H2O <=> 2 D-Glucose (R00028, EC 3.2.1.20). Catalysed by alpha-glucosidase: A8O29_015490, malZ, A8O29_018430.
- Maltose <=> D-Glucose. Amylose + n D-Glucose <=> n Maltose (R05196, EC 2.4.1.25). Catalysed by 4-alpha-glucanotransferase: malQ.
- Tetrahydrobiopterin <=> 7,8-Dihydrobiopterin. Tetrahydrobiopterin + NADP+ <=> 7,8-Dihydrobiopterin + NADPH + H+ (R11765, EC 1.5.1.3). Catalysed by dihydrofolate reductase: folA.
- O-Acetyl-L-serine <=> S-Sulfo-L-cysteine. O-Acetyl-L-serine + Thiosulfate <=> S-Sulfo-L-cysteine + Acetate (R03132, EC 2.5.1.144). Catalysed by S-sulfo-L-cysteine synthase (O-acetyl-L-serine-dependent): cysM (A8O29_006585).
- Naringenin 7-O-beta-D-glucoside <=> Naringin. Naringin + H2O <=> Naringenin 7-O-beta-D-glucoside + beta-L-Rhamnose (R13064, EC 3.2.1.40). Catalysed by alpha-L-rhamnosidase: A8O29_006580.
- Naringenin <=> Naringenin 7-O-beta-D-glucoside. Naringenin 7-O-beta-D-glucoside + H2O <=> Naringenin + beta-D-Glucose (R13081, EC 3.2.1.21). Catalysed by beta-glucosidase: bglX.
- N-Acetylneuraminate <=> N-Acetyl-D-mannosamine. N-Acetylneuraminate <=> N-Acetyl-D-mannosamine + Pyruvate (R01811, EC 4.1.3.3). Catalysed by N-acetylneuraminate lyase: nanA (A8O29_003025).
- Tyramine <=> 4-Hydroxyphenylacetaldehyde. Tyramine + H2O + Oxygen <=> 4-Hydroxyphenylacetaldehyde + Ammonia + Hydrogen peroxide (R02382, EC 1.4.3.21). Catalysed by primary-amine oxidase: tynA.
- L-2,4-Diaminobutanoate <=> 1,3-Diaminopropane. L-2,4-Diaminobutanoate <=> 1,3-Diaminopropane + CO2 (R07650, EC 4.1.1.86). Catalysed by L-2,4-diaminobutyrate decarboxylase: A8O29_011600.
- 1,3-Diaminopropane <=> 3-Aminopropanal. 1,3-Diaminopropane + Oxygen + H2O <=> 3-Aminopropanal + Ammonia + Hydrogen peroxide (R03139, EC 1.4.3.21). Catalysed by primary-amine oxidase: tynA.
- (S)-4-Hydroxymandelonitrile <=> Dhurrin. Dhurrin + H2O <=> (S)-4-Hydroxymandelonitrile + beta-D-Glucose (R10035, EC 3.2.1.21). Catalysed by beta-glucosidase: bglX.
- Reduced FMN <=> FMN. Reduced FMN + NADP+ <=> FMN + NADPH + H+ (R05706, EC 1.5.1.38). Catalysed by FMN reductase: ssuE.
- Reduced FMN <=> Prenylated FMNH2. Dimethylallyl phosphate + Reduced FMN <=> Prenylated FMNH2 + Orthophosphate (R11225, EC 2.5.1.129). Catalysed by flavin prenyltransferase: A8O29_006945.
- L-Ribulose 5-phosphate <=> L-Ribulose. ATP + L-Ribulose <=> ADP + L-Ribulose 5-phosphate (R02439, EC 2.7.1.16). Catalysed by L-ribulokinase: araB.
- S-(Hydroxymethyl)glutathione <=> S-Formylglutathione. S-(Hydroxymethyl)glutathione + NAD+ <=> S-Formylglutathione + NADH + H+ (R06983, EC 1.1.1.284). Catalysed by S-(hydroxymethyl)glutathione dehydrogenase / alcohol dehydrogenase: A8O29_010765.
- S-Formylglutathione <=> Formate. S-Formylglutathione + H2O <=> Formate + Glutathione (R00527, EC 3.1.2.12). Catalysed by S-formylglutathione hydrolase: fghA (A8O29_007520).
- Molybdoenzyme molybdenum cofactor <=> Guanylyl molybdenum cofactor. Molybdoenzyme molybdenum cofactor + GTP <=> Guanylyl molybdenum cofactor + Diphosphate (R11581, EC 2.7.7.77). Catalysed by molybdenum cofactor guanylyltransferase: mobA (A8O29_022325).
- Molybdoenzyme molybdenum cofactor <=> Cytidylyl molybdenum cofactor. Molybdoenzyme molybdenum cofactor + CTP <=> Cytidylyl molybdenum cofactor + Diphosphate (R11582, EC 2.7.7.76). Catalysed by molybdenum cofactor cytidylyltransferase: A8O29_018215.
- Dopamine <=> 3,4-Dihydroxyphenylacetaldehyde. Dopamine + H2O + Oxygen <=> 3,4-Dihydroxyphenylacetaldehyde + Ammonia + Hydrogen peroxide (R04300, EC 1.4.3.21). Catalysed by primary-amine oxidase: tynA.
- 5-Oxoproline <=> L-Glutamate. ATP + 5-Oxoproline + 2 H2O <=> ADP + Orthophosphate + L-Glutamate (R00251, EC 3.5.2.9). Catalysed by 5-oxoprolinase (ATP-hydrolysing) subunit A: A8O29_010110; 5-oxoprolinase (ATP-hydrolysing) subunit B: pxpB (A8O29_016085); 5-oxoprolinase (ATP-hydrolysing) subunit C: A8O29_016080.
- Propanoate <=> Propanoyl-CoA. ATP + Propanoate + CoA <=> AMP + Diphosphate + Propanoyl-CoA (R00925, EC 6.2.1.1). Catalysed by acetyl-CoA synthetase: acs.
- Propanoate <=> Propanoyl phosphate. ATP + Propanoate <=> ADP + Propanoyl phosphate (R01353, EC 2.7.2.1, 2.7.2.15). Catalysed by acetate kinase: ackA; propionate kinase: tdcD (A8O29_005410).
- D-Galactosamine 6-phosphate <=> D-Tagatose 6-phosphate. D-Galactosamine 6-phosphate + H2O <=> D-Tagatose 6-phosphate + Ammonia (R08365, EC 3.5.99.-). Catalysed by D-galactosamine 6-phosphate deaminase/isomerase: A8O29_003445.
- D-Tagatose 6-phosphate <=> D-Tagatose 1,6-bisphosphate. D-Tagatose 6-phosphate + ATP <=> D-Tagatose 1,6-bisphosphate + ADP (R03236, EC 2.7.1.11). Catalysed by 6-phosphofructokinase 1: pfkA; 6-phosphofructokinase 2: pfkB.
- D-Tagatose 1,6-bisphosphate <=> D-Glyceraldehyde 3-phosphate. D-Tagatose 1,6-bisphosphate <=> Glycerone phosphate + D-Glyceraldehyde 3-phosphate (R01069, EC 4.1.2.40). Catalysed by tagatose 1,6-diphosphate aldolase GatY/KbaY: kbaY (A8O29_003440); D-tagatose-1,6-bisphosphate aldolase subunit GatZ/KbaZ: kbaZ (A8O29_003475).
- D-Tagatose 6-phosphate <=> D-Tagatose 1,6-bisphosphate. CTP + D-Tagatose 6-phosphate <=> CDP + D-Tagatose 1,6-bisphosphate (R03237, EC 2.7.1.11). Catalysed by 6-phosphofructokinase 1: pfkA; 6-phosphofructokinase 2: pfkB.
- D-Tagatose 6-phosphate <=> D-Tagatose 1,6-bisphosphate. UTP + D-Tagatose 6-phosphate <=> UDP + D-Tagatose 1,6-bisphosphate (R03238, EC 2.7.1.11). Catalysed by 6-phosphofructokinase 1: pfkA; 6-phosphofructokinase 2: pfkB.
- D-Tagatose 6-phosphate <=> D-Tagatose 1,6-bisphosphate. ITP + D-Tagatose 6-phosphate <=> IDP + D-Tagatose 1,6-bisphosphate (R03239, EC 2.7.1.11). Catalysed by 6-phosphofructokinase 1: pfkA; 6-phosphofructokinase 2: pfkB.
- myo-Inositol 4-phosphate <=> myo-Inositol. myo-Inositol 4-phosphate + H2O <=> myo-Inositol + Orthophosphate (R01186, EC 3.1.3.25). Catalysed by myo-inositol-1(or 4)-monophosphatase: suhB.
- 4-Aminobutyraldehyde <=> 4-Aminobutanoate. 4-Aminobutyraldehyde + NADP+ + H2O <=> 4-Aminobutanoate + NADPH + H+ (R01986, EC 1.2.1.3). Catalysed by aldehyde dehydrogenase (NAD+): A8O29_004180.
- 4-Aminobutyraldehyde <=> 4-Aminobutanoate. 4-Aminobutyraldehyde + NAD+ + H2O <=> 4-Aminobutanoate + NADH + H+ (R02549, EC 1.2.1.19, 1.2.1.3). Catalysed by aldehyde dehydrogenase (NAD+): A8O29_004180; aminobutyraldehyde dehydrogenase: patD.
- N-Methylputrescine <=> 1-Methylpyrrolinium. N-Methylputrescine + Oxygen + H+ <=> 1-Methylpyrrolinium + Hydrogen peroxide + Ammonia (R04027, EC 1.4.3.21). Catalysed by primary-amine oxidase: tynA.
- Putrescine <=> N-Acetylputrescine. Acetyl-CoA + Putrescine <=> CoA + N-Acetylputrescine (R01154, EC 2.3.1.57). Catalysed by diamine N-acetyltransferase: speG (A8O29_011230).
- Putrescine <=> 4-Aminobutyraldehyde. Putrescine + 2-Oxoglutarate <=> 4-Aminobutyraldehyde + L-Glutamate (R01155, EC 2.6.1.82). Catalysed by putrescine aminotransferase: ygjG.
- 3,4-Dihydroxymandelaldehyde <=> 3,4-Dihydroxyphenylethyleneglycol. 3,4-Dihydroxyphenylethyleneglycol + NAD+ <=> 3,4-Dihydroxymandelaldehyde + NADH + H+ (R04880, EC 1.1.1.1). Catalysed by alcohol dehydrogenase: fucO; S-(hydroxymethyl)glutathione dehydrogenase / alcohol dehydrogenase: A8O29_010765; acetaldehyde dehydrogenase / alcohol dehydrogenase: adhE; alcohol dehydrogenase, propanol-preferring: adhP.
- Creatinine <=> N-Methylhydantoin. Creatinine + H2O <=> N-Methylhydantoin + Ammonia (R02922, EC 3.5.4.21). Catalysed by cytosine/creatinine deaminase: A8O29_002310.
- L-Glutamate 5-semialdehyde <=> L-Glutamate. L-Glutamate 5-semialdehyde + NAD+ + H2O <=> L-Glutamate + NADH + H+ (R00245, EC 1.2.1.88). Catalysed by RHH-type transcriptional regulator, proline utilization regulon repressor / proline dehydrogenase / delta 1-pyrroline-5-carboxylate dehydrogenase: putA.
- 3'-Phosphoadenylyl sulfate <=> Adenylyl sulfate. 3'-Phosphoadenylyl sulfate + H2O <=> Adenylyl sulfate + Orthophosphate (R00508, EC 3.1.3.7). Catalysed by 3'(2'), 5'-bisphosphate nucleotidase: cysQ (A8O29_020285).
- D-Galactose <=> D-Tagatose (R13545, EC 5.3.1.4). Catalysed by L-arabinose isomerase: araA, A8O29_021165.
- UDP-L-arabinose <=> UDP-L-arabinofuranose (R09009, EC 5.4.99.9). Catalysed by UDP-galactopyranose mutase: glf.
- Lactose <=> alpha-D-Glucose + D-Galactose. Lactose + H2O <=> alpha-D-Glucose + D-Galactose (R01678, EC 3.2.1.23). Catalysed by beta-galactosidase: A8O29_017650.
- sn-Glycerol 3-phosphate <=> Glycerone phosphate. sn-Glycerol 3-phosphate + NAD+ <=> Glycerone phosphate + NADH + H+ (R00842, EC 1.1.1.94). Catalysed by glycerol-3-phosphate dehydrogenase (NAD(P)+): gpsA (A8O29_001200).
- sn-Glycerol 3-phosphate <=> Glycerone phosphate. sn-Glycerol 3-phosphate + NADP+ <=> Glycerone phosphate + NADPH + H+ (R00844, EC 1.1.1.94). Catalysed by glycerol-3-phosphate dehydrogenase (NAD(P)+): gpsA.
- sn-Glycerol 3-phosphate <=> Glycerol. ATP + Glycerol <=> ADP + sn-Glycerol 3-phosphate (R00847, EC 2.7.1.30). Catalysed by glycerol kinase: glpK (A8O29_000940).
- sn-Glycerol 3-phosphate <=> Glycerone phosphate. sn-Glycerol 3-phosphate + FAD <=> Glycerone phosphate + FADH2 (R00848, EC 1.1.5.3). Catalysed by glycerol-3-phosphate dehydrogenase: glpD (A8O29_002090), glpA (A8O29_007230); glycerol-3-phosphate dehydrogenase subunit B: glpB (A8O29_007225); glycerol-3-phosphate dehydrogenase subunit C: glpC (A8O29_007220).
- sn-Glycerol 3-phosphate <=> 1-Acyl-sn-glycerol 3-phosphate. Acyl phosphate + sn-Glycerol 3-phosphate <=> 1-Acyl-sn-glycerol 3-phosphate + Orthophosphate (R12241, EC 2.3.1.275). Catalysed by acyl phosphate:glycerol-3-phosphate acyltransferase: plsY (A8O29_003885).
- 1-Organyl-2-lyso-sn-glycero-3-phosphocholine <=> 1-Radyl-2-acyl-sn-glycero-3-phosphocholine. 1-Radyl-2-acyl-sn-glycero-3-phosphocholine + H2O <=> 1-Organyl-2-lyso-sn-glycero-3-phosphocholine + Carboxylate (R07387, EC 3.1.1.4). Catalysed by phospholipase A1/A2: pldA.
- 1,2-Diacyl-sn-glycerol <=> Phosphatidate. ATP + 1,2-Diacyl-sn-glycerol <=> ADP + Phosphatidate (R02240, EC 2.7.1.107). Catalysed by diacylglycerol kinase (ATP): A8O29_021090.
- N-Acetyl-D-glucosamine 6-phosphate <=> D-Glucosamine 6-phosphate. N-Acetyl-D-glucosamine 6-phosphate + H2O <=> D-Glucosamine 6-phosphate + Acetate (R02059, EC 3.5.1.25). Catalysed by N-acetylglucosamine-6-phosphate deacetylase: nagA (A8O29_016200).
- N-Acetyl-D-glucosamine 6-phosphate <=> N-Acetyl-D-mannosamine 6-phosphate (R02087, EC 5.1.3.9). Catalysed by N-acylglucosamine-6-phosphate 2-epimerase: A8O29_003035.
- N-Acetyl-D-glucosamine 6-phosphate <=> N-Acetylmuramic acid 6-phosphate. (R)-Lactate + N-Acetyl-D-glucosamine 6-phosphate <=> N-Acetylmuramic acid 6-phosphate + H2O (R08555, EC 4.2.1.126). Catalysed by N-acetylmuramic acid 6-phosphate etherase: A8O29_016790, murQ (A8O29_020960).
- 3-(Methylthio)propanoate <=> 1,2-Dihydroxy-5-(methylthio)pent-1-en-3-one. 1,2-Dihydroxy-5-(methylthio)pent-1-en-3-one + Oxygen <=> 3-(Methylthio)propanoate + Formate + CO (R07363, EC 1.13.11.53). Catalysed by 1,2-dihydroxy-3-keto-5-methylthiopentene dioxygenase: A8O29_016520.
- Globotriaosylceramide <=> Globoside. H2O + Globoside <=> N-Acetyl-D-galactosamine + Globotriaosylceramide (R05963, EC 3.2.1.52). Catalysed by hexosaminidase: A8O29_020045.
- GM3 <=> GM2. GM2 + H2O <=> GM3 + N-Acetyl-D-galactosamine (R06004, EC 3.2.1.52). Catalysed by hexosaminidase: A8O29_020045.
- 4-(4-Deoxy-alpha-D-gluc-4-enuronosyl)-D-galacturonate <=> 5-Dehydro-4-deoxy-D-glucuronate. 4-(4-Deoxy-alpha-D-gluc-4-enuronosyl)-D-galacturonate <=> 2 5-Dehydro-4-deoxy-D-glucuronate (R04382, EC 4.2.2.6). Catalysed by oligogalacturonide lyase: A8O29_010730.
- 5-Dehydro-4-deoxy-D-glucuronate <=> (4S)-4,6-Dihydroxy-2,5-dioxohexanoate (R04383, EC 5.3.1.17). Catalysed by 4-deoxy-L-threo-5-hexosulose-uronate ketol-isomerase: kduI (A8O29_004685).
- Digalacturonate <=> 4-Deoxy-L-threo-hex-4-enopyranuronate. Digalacturonate <=> 4-Deoxy-L-threo-hex-4-enopyranuronate + D-Galacturonate (R13198, EC 4.2.2.6). Catalysed by oligogalacturonide lyase: A8O29_010730.
- 4-Deoxy-L-threo-hex-4-enopyranuronate <=> 5-Dehydro-4-deoxy-D-glucuronate (R13196, EC 4.2.99.25). Catalysed by unsaturated pyranuronate lyase: A8O29_004700.
- CDP-diacylglycerol <=> Phosphatidylglycerophosphate. CDP-diacylglycerol + sn-Glycerol 3-phosphate <=> CMP + Phosphatidylglycerophosphate (R01801, EC 2.7.8.5). Catalysed by CDP-diacylglycerol---glycerol-3-phosphate 3-phosphatidyltransferase: pgsA (A8O29_008660).
- Phosphatidylglycerophosphate <=> Phosphatidylglycerol. Phosphatidylglycerophosphate + H2O <=> Phosphatidylglycerol + Orthophosphate (R02029, EC 3.1.3.27). Catalysed by phosphatidylglycerophosphatase A: pgpA (A8O29_017900); phosphatidylglycerophosphatase B: pgpB (A8O29_013050).
- Cardiolipin <=> Phosphatidylglycerol. 2 Phosphatidylglycerol <=> Cardiolipin + Glycerol (R07390, EC 2.7.8.-). Catalysed by cardiolipin synthase A/B: cls (A8O29_010040), clsB (A8O29_015680).
- Cardiolipin <=> Phosphatidylglycerol. Phosphatidylglycerol + Phosphatidylethanolamine <=> Cardiolipin + Ethanolamine (R11062, EC 2.7.8.-). Catalysed by cardiolipin synthase C: A8O29_014445.
- D-Glucose 6-phosphate <=> D-Glucose. ATP + D-Glucose <=> ADP + D-Glucose 6-phosphate (R00299, EC 2.7.1.2). Catalysed by glucokinase: glk.
- D-Glucose 6-phosphate <=> D-Fructose 6-phosphate (R00771, EC 5.3.1.9). Catalysed by glucose-6-phosphate isomerase: pgi.
- Lactosylceramide <=> Glucosylceramide. Lactosylceramide + H2O <=> Glucosylceramide + D-Galactose (R03355, EC 3.2.1.23). Catalysed by beta-galactosidase: A8O29_017650.
- Lactosylceramide sulfate <=> Gangliotriaosylceramide-II3 sulfate. Gangliotriaosylceramide-II3 sulfate + H2O <=> Lactosylceramide sulfate + N-Acetyl-D-galactosamine (R12963, EC 3.2.1.52). Catalysed by hexosaminidase: A8O29_020045.
- Glutathione <=> Cys-Gly. Glutathione + H2O <=> Cys-Gly + L-Glutamate (R00494, EC 3.4.19.13). Catalysed by gamma-glutamyltranspeptidase / glutathione hydrolase: ggt (A8O29_002020).
- Cys-Gly <=> Glycine + L-Cysteine. Cys-Gly + H2O <=> L-Cysteine + Glycine (R00899, EC 3.4.11.1, 3.4.11.2, 3.4.11.23, 3.4.13.-). Catalysed by leucyl aminopeptidase: A8O29_006350, pepA (A8O29_019985); aminopeptidase N: pepN (A8O29_014825); dipeptidase D: pepD (A8O29_018335); PepB aminopeptidase: pepB (A8O29_006165).
- Glutathione <=> (5-L-Glutamyl)-L-amino acid. Glutathione + L-Amino acid <=> Cys-Gly + (5-L-Glutamyl)-L-amino acid (R01262, EC 2.3.2.2). Catalysed by gamma-glutamyltranspeptidase / glutathione hydrolase: ggt.
- Glutathione <=> R-S-Glutathione. RX + Glutathione <=> Halide + R-S-Glutathione (R03522, EC 2.5.1.18). Catalysed by glutathione S-transferase: yfcF (A8O29_007000), gstA (A8O29_010565), A8O29_015400, A8O29_020980.
- R-S-Glutathione <=> R-S-Cysteinylglycine. R-S-Glutathione + H2O <=> R-S-Cysteinylglycine + L-Glutamate (R03916, EC 2.3.2.2). Catalysed by gamma-glutamyltranspeptidase / glutathione hydrolase: ggt.
- R-S-Cysteinylglycine <=> S-Substituted L-cysteine. R-S-Cysteinylglycine + H2O <=> S-Substituted L-cysteine + Glycine (R04951, EC 3.4.11.1, 3.4.11.2, 3.4.11.23, 3.4.13.-). Catalysed by leucyl aminopeptidase: A8O29_006350, pepA; aminopeptidase N: pepN; dipeptidase D: pepD; PepB aminopeptidase: pepB.
- Glutathione disulfide <=> Glutathione. 2 Glutathione + NADP+ <=> Glutathione disulfide + NADPH + H+ (R00115, EC 1.8.1.7). Catalysed by glutathione reductase (NADPH): gorA (A8O29_001675).
- Glutathione <=> 5-Oxoproline + Cys-Gly. Glutathione <=> Cys-Gly + 5-Oxoproline (R11861, EC 4.3.2.7). Catalysed by glutathione-specific gamma-glutamylcyclotransferase: A8O29_009890.
- Glutathione disulfide <=> Glutathione. Hydrogen peroxide + 2 Glutathione <=> Glutathione disulfide + 2 H2O (R00274, EC 1.11.1.9). Catalysed by glutathione peroxidase: A8O29_009810, A8O29_010175.
- (R)-2,3-Dihydroxypropane-1-sulfonate <=> (2R)-3-Sulfolactate. (R)-2,3-Dihydroxypropane-1-sulfonate + 2 NAD+ + H2O <=> (2R)-3-Sulfolactate + 2 NADH + 2 H+ (R09545, EC 1.1.1.308). Catalysed by sulfopropanediol 3-dehydrogenase: hisD (A8O29_004590), hisD (A8O29_004615).
- 4-Hydroxy-2-oxoglutarate <=> Glyoxylate. 4-Hydroxy-2-oxoglutarate <=> Pyruvate + Glyoxylate (R00470, EC 4.1.3.42). Catalysed by 2-dehydro-3-deoxyphosphogluconate aldolase / (4S)-4-hydroxy-2-oxoglutarate aldolase: A8O29_009250.
- L-Asparagine <=> L-Aspartate. ATP + L-Aspartate + Ammonia <=> AMP + Diphosphate + L-Asparagine (R00483, EC 6.3.1.1). Catalysed by aspartate--ammonia ligase: asnA (A8O29_022410).
- L-Asparagine <=> L-Aspartate. L-Asparagine + H2O <=> L-Aspartate + Ammonia (R00485, EC 3.5.1.1). Catalysed by L-asparaginase: ansA (A8O29_013740); L-asparaginase / beta-aspartyl-peptidase: iaaA (A8O29_015440).
- L-Asparagine <=> L-Aspartate. ATP + L-Aspartate + L-Glutamine + H2O <=> AMP + Diphosphate + L-Asparagine + L-Glutamate (R00578, EC 6.3.5.4). Catalysed by asparagine synthase (glutamine-hydrolysing): asnB (A8O29_016215).
- ITP <=> IDP. ITP + H2O <=> IDP + Orthophosphate (R00719, EC 3.6.1.73). Catalysed by inosine/xanthosine triphosphatase: yjjX (A8O29_019575).
- ITP <=> IMP. ITP + H2O <=> IMP + Diphosphate (R00720, EC 3.6.1.66). Catalysed by XTP/dITP diphosphohydrolase: A8O29_004260; nucleoside triphosphate diphosphatase: mazG.
- ITP <=> IDP. ATP + IDP <=> ADP + ITP (R00722, EC 2.7.4.6). Catalysed by nucleoside-diphosphate kinase: ndk.
- Ethanol <=> Acetaldehyde. Ethanol + NADP+ <=> Acetaldehyde + NADPH + H+ (R00746, EC 1.1.1.2). Catalysed by alcohol/geraniol dehydrogenase (NADP+): A8O29_019960; alcohol dehydrogenase (NADP+): A8O29_011710.
- Ethanol <=> Acetaldehyde. Ethanol + NAD+ <=> Acetaldehyde + NADH + H+ (R00754, EC 1.1.1.1). Catalysed by alcohol dehydrogenase: fucO; S-(hydroxymethyl)glutathione dehydrogenase / alcohol dehydrogenase: A8O29_010765; acetaldehyde dehydrogenase / alcohol dehydrogenase: adhE; alcohol dehydrogenase, propanol-preferring: adhP.
- Maltose 6'-phosphate <=> D-Glucose 6-phosphate. H2O + Maltose 6'-phosphate <=> D-Glucose + D-Glucose 6-phosphate (R00838, EC 3.2.1.122). Catalysed by maltose-6'-phosphate glucosidase: A8O29_000815, A8O29_006185.
- D-Ribose <=> D-Ribose 5-phosphate. ATP + D-Ribose <=> ADP + D-Ribose 5-phosphate (R01051, EC 2.7.1.15). Catalysed by ribokinase: rbsK (A8O29_022370).
- ADP-ribose <=> D-Ribose 5-phosphate. ADP-ribose + H2O <=> AMP + D-Ribose 5-phosphate (R01054, EC 3.6.1.13, 3.6.1.-). Catalysed by ADP-ribose diphosphatase: nudF (A8O29_003970), A8O29_011700; ADP compounds hydrolase: nudE (A8O29_002220).
- Butanal <=> Butanoyl-CoA. Butanal + CoA + NAD+ <=> Butanoyl-CoA + NADH + H+ (R01172, EC 1.2.1.10). Catalysed by acetaldehyde dehydrogenase / alcohol dehydrogenase: adhE.
- Butanoylphosphate <=> Butanoyl-CoA. Butanoyl-CoA + Orthophosphate <=> CoA + Butanoylphosphate (R01174, EC 2.3.1.19). Catalysed by phosphate butyryltransferase: A8O29_000480.
- 2-Oxosuccinamate <=> Oxaloacetate. 2-Oxosuccinamate + H2O <=> Oxaloacetate + Ammonia (R00348, EC 3.5.1.3). Catalysed by omega-amidase: A8O29_018400.
- Acyl-[acyl-carrier protein] <=> trans-2,3-Dehydroacyl-[acyl-carrier protein]. Acyl-[acyl-carrier protein] + NADP+ <=> trans-2,3-Dehydroacyl-[acyl-carrier protein] + NADPH + H+ (R01404, EC 1.3.1.10). Catalysed by enoyl-[acyl-carrier protein] reductase I: fabI.
- 5-Methylcytosine <=> Thymine. 5-Methylcytosine + H2O <=> Thymine + Ammonia (R01411, EC 3.5.4.1). Catalysed by cytosine/creatinine deaminase: A8O29_002310.
- 2-Dehydro-3-deoxy-D-xylonate <=> Pyruvate. 2-Dehydro-3-deoxy-D-xylonate <=> Pyruvate + Glycolaldehyde (R01782, EC 4.1.2.28). Catalysed by 2-dehydro-3-deoxy-D-pentonate aldolase: A8O29_022090.
- D-Xylose <=> D-Xylulose (R01432, EC 5.3.1.5). Catalysed by xylose isomerase: xylA.
- Cob(I)alamin <=> Cobamide coenzyme. ATP + Cob(I)alamin <=> Triphosphate + Cobamide coenzyme (R01492, EC 2.5.1.17). Catalysed by cob(I)alamin adenosyltransferase: cobO.
- Deoxycytidine <=> dCMP. dCMP + H2O <=> Deoxycytidine + Orthophosphate (R01664, EC 3.1.3.5, 3.1.3.89, 3.1.3.-). Catalysed by 5'-nucleotidase: nagD; 5'/3'-nucleotidase: surE; 5'-nucleotidase: A8O29_005480; 5'-deoxynucleotidase: yfbR; pyrimidine 5'-nucleotidase: yjjG; 5'-nucleotidase / UDP-sugar diphosphatase: A8O29_017475.
- Butanoylphosphate <=> Butanoic acid. ATP + Butanoic acid <=> ADP + Butanoylphosphate (R01688, EC 2.7.2.7). Catalysed by butyrate kinase: buk (A8O29_000475).
- Pyridoxal <=> Pyridoxine. Pyridoxine + NADP+ <=> Pyridoxal + NADPH + H+ (R01708, EC 1.1.1.65). Catalysed by pyridoxine 4-dehydrogenase: A8O29_004670.
- Pyridoxal <=> Pyridoxamine. Pyridoxamine + H2O + Oxygen <=> Pyridoxal + Ammonia + Hydrogen peroxide (R01710, EC 1.4.3.5). Catalysed by pyridoxamine 5'-phosphate oxidase: pdxH.
- Pyridoxal <=> Pyridoxine. Pyridoxine + Oxygen <=> Pyridoxal + Hydrogen peroxide (R01711, EC 1.4.3.5). Catalysed by pyridoxamine 5'-phosphate oxidase: pdxH.
- (R)-S-Lactoylglutathione <=> (R)-Lactate. (R)-S-Lactoylglutathione + H2O <=> Glutathione + (R)-Lactate (R01736, EC 3.1.2.6). Catalysed by hydroxyacylglutathione hydrolase: A8O29_014910, gloB (A8O29_018535).
- 2-Keto-D-gluconic acid <=> D-Gluconic acid. D-Gluconic acid + NADP+ <=> 2-Keto-D-gluconic acid + NADPH + H+ (R01739, EC 1.1.1.215). Catalysed by glyoxylate/hydroxypyruvate/2-ketogluconate reductase: ghrB.
- O-Acetyl-L-homoserine <=> L-Homoserine. Acetyl-CoA + L-Homoserine <=> CoA + O-Acetyl-L-homoserine (R01776, EC 2.3.1.31). Catalysed by homoserine O-succinyltransferase/O-acetyltransferase: metA.
- Quinate <=> 3-Dehydroquinate. Quinate + PQQ <=> PQQH2 + 3-Dehydroquinate (R01873, EC 1.1.5.8). Catalysed by quinate dehydrogenase (quinone): A8O29_010775.
- O-Acetyl-L-homoserine <=> L-Homocysteine. O-Acetyl-L-homoserine + Thiosulfate + Thioredoxin + H+ <=> L-Homocysteine + Sulfite + Thioredoxin disulfide + Acetate (R02026). Catalysed by cystathionine gamma-synthase: metB.
- Imidazole-4-acetaldehyde <=> Imidazole-4-acetate. Imidazole-4-acetaldehyde + NAD+ + H2O <=> Imidazole-4-acetate + NADH + H+ (R04065, EC 1.2.1.3). Catalysed by aldehyde dehydrogenase (NAD+): A8O29_004180.
- Mannitol <=> D-Mannitol 1-phosphate. D-Mannitol 1-phosphate + H2O <=> Mannitol + Orthophosphate (R02167, EC 3.1.3.22). Catalysed by mannitol-1-/sugar-/sorbitol-6-phosphatase: A8O29_007045; mannitol-1-/sugar-/sorbitol-6-/2-deoxyglucose-6-phosphatase: hxpB (A8O29_013475).
- D-Mannitol 1-phosphate <=> D-Fructose 6-phosphate. D-Mannitol 1-phosphate + NAD+ <=> D-Fructose 6-phosphate + NADH + H+ (R00758, EC 1.1.1.17). Catalysed by mannitol-1-phosphate 5-dehydrogenase: mtlD (A8O29_001240).
- (S)-Lactaldehyde <=> (S)-Lactate. (S)-Lactaldehyde + NAD+ + H2O <=> (S)-Lactate + NADH + H+ (R01446, EC 1.2.1.22). Catalysed by lactaldehyde dehydrogenase / glycolaldehyde dehydrogenase: aldA.
- Arachidonate <=> Phosphatidylcholine. Phosphatidylcholine + H2O <=> 1-Acyl-sn-glycero-3-phosphocholine + Arachidonate (R01317, EC 3.1.1.4). Catalysed by phospholipase A1/A2: pldA.
- Nicotinamide-beta-riboside <=> Nicotinamide. Nicotinamide-beta-riboside + Orthophosphate <=> Nicotinamide + alpha-D-Ribose 1-phosphate (R02294, EC 2.4.2.1). Catalysed by purine-nucleoside phosphorylase: xapA; purine-nucleoside phosphorylase: deoD.
- Nicotinamide-beta-riboside <=> Nicotinamide D-ribonucleotide. Nicotinamide D-ribonucleotide + H2O <=> Nicotinamide-beta-riboside + Orthophosphate (R02323, EC 3.1.3.5). Catalysed by 5'-nucleotidase: nagD; 5'/3'-nucleotidase: surE; 5'-nucleotidase / UDP-sugar diphosphatase: A8O29_017475.
- Nicotinamide D-ribonucleotide <=> NAD+. NAD+ + H2O <=> AMP + Nicotinamide D-ribonucleotide (R00103, EC 3.6.1.22, 3.6.1.9). Catalysed by NAD+ diphosphatase: nudC; nucleoside triphosphate diphosphatase: mazG.
- Nicotinamide D-ribonucleotide <=> NAD+. ATP + Nicotinamide D-ribonucleotide <=> Diphosphate + NAD+ (R00137, EC 2.7.7.1, 2.7.7.18). Catalysed by nicotinate-nucleotide adenylyltransferase: nadD; HTH-type transcriptional regulator, transcriptional repressor of NAD biosynthesis genes: nadR.
- Nicotinamide D-ribonucleotide <=> Nicotinate D-ribonucleotide. Nicotinamide D-ribonucleotide + H2O <=> Nicotinate D-ribonucleotide + Ammonia (R02322, EC 3.5.1.42). Catalysed by nicotinamide-nucleotide amidase: pncC (A8O29_005190).
- Nicotinamide-beta-riboside <=> Nicotinamide D-ribonucleotide. ATP + Nicotinamide-beta-riboside <=> ADP + Nicotinamide D-ribonucleotide (R02324, EC 2.7.1.22). Catalysed by HTH-type transcriptional regulator, transcriptional repressor of NAD biosynthesis genes: nadR.
- L-Rhamnose <=> L-Rhamnulose (R02437, EC 5.3.1.14). Catalysed by L-rhamnose isomerase: rhaA (A8O29_022120).
- L-Rhamnulose <=> L-Rhamnulose 1-phosphate. ATP + L-Rhamnulose <=> ADP + L-Rhamnulose 1-phosphate (R03014, EC 2.7.1.5). Catalysed by rhamnulokinase: rhaB.
- L-Rhamnulose 1-phosphate <=> Glycerone phosphate. L-Rhamnulose 1-phosphate <=> Glycerone phosphate + (S)-Lactaldehyde (R02263, EC 4.1.2.19). Catalysed by rhamnulose-1-phosphate aldolase: rhaD.
- Deoxycytidine <=> Deoxyuridine. Deoxycytidine + H2O <=> Deoxyuridine + Ammonia (R02485, EC 3.5.4.5). Catalysed by cytidine deaminase: cdd.
- Deoxyuridine <=> dUMP. ATP + Deoxyuridine <=> ADP + dUMP (R02099, EC 2.7.1.21). Catalysed by thymidine kinase: tdk.
- Deoxyuridine <=> dUMP. dUMP + H2O <=> Deoxyuridine + Orthophosphate (R02102, EC 3.1.3.5, 3.1.3.89, 3.1.3.-). Catalysed by 5'-nucleotidase: nagD; 5'/3'-nucleotidase: surE; 5'-nucleotidase: A8O29_005480; 5'-deoxynucleotidase: yfbR; pyrimidine 5'-nucleotidase: yjjG; 5'-nucleotidase / UDP-sugar diphosphatase: A8O29_017475.
- Deoxyuridine <=> Uracil. Deoxyuridine + Orthophosphate <=> Uracil + 2-Deoxy-D-ribose 1-phosphate (R02484, EC 2.4.2.3, 2.4.2.4, 2.4.2.1). Catalysed by uridine phosphorylase: udp; thymidine phosphorylase: deoA; purine-nucleoside phosphorylase: xapA; purine-nucleoside phosphorylase: deoD.

This pathway is Metabolic pathways - Scandinavium goeteborgense.
KEGG pathway sgoe01100
